Nucleotide salvage pathway in Psychrobacter cryohalolentis
Subsystem of Psychrobacter_cryohalolentis_S24_bc20_testmultiplegenomes (TheMEMOLab/SalmonMicrobialGenomeAtlas_SMGA), a genome-scale metabolic model of Psychrobacter cryohalolentis. It holds 4 reactions and 3 genes.

1. Adenine Phosphoribosyltransferase (ADPT), EC 2.4.2.7, 2.4.2.8
   Adenine + 5-Phospho-alpha-D-ribose 1-diphosphate => AMP + Diphosphate  (cytosol)
   Genes: Psychrobacter_cryohalolentis_S24_bc20__testmultiplegenomes.RAST.CDS.1332

2. Guanine Phosphoribosyltransferase (GUAPRT), EC 2.4.2.22, 2.4.2.7, 2.4.2.8
   Guanine + 5-Phospho-alpha-D-ribose 1-diphosphate => GMP + Diphosphate  (cytosol)
   Genes: Psychrobacter_cryohalolentis_S24_bc20__testmultiplegenomes.RAST.CDS.1423

3. Hypoxanthine Phosphoribosyltransferase (Hypoxanthine) (HXPRT), EC 2.4.2.8
   Hypoxanthine + 5-Phospho-alpha-D-ribose 1-diphosphate => IMP + Diphosphate  (cytosol)
   Genes: Psychrobacter_cryohalolentis_S24_bc20__testmultiplegenomes.RAST.CDS.1423

4. uracil phosphoribosyltransferase (UPPRT), EC 2.4.2.9
   5-Phospho-alpha-D-ribose 1-diphosphate + uracil => Diphosphate + UMP  (cytosol)
   Genes: Psychrobacter_cryohalolentis_S24_bc20__testmultiplegenomes.RAST.CDS.2451